Gut microbiome atlas model msp_0026: Polyketide sugar unit biosynthesis
Organism: Paraprevotella clara (metagenomic species pangenome msp_0026)
4 reactions.
The model file names no subsystems; reactions are grouped by the subsystem or pathway that their identifiers have in BiGG, VMH, KEGG or MetaCyc, so a group may be only a fragment of its pathway.

- 2-Oxoglutarate + dTDP-4-amino-4,6-dideoxy-D-glucose → L-Glutamate + dTDP-4-oxo-6-deoxy-D-glucose in the cytosol. dTDP-4-amino-4,6-dideoxy-D-glucose:2-oxoglutarate aminotransferase (EC 2.6.1.33), no gene assigned.
- 2-Oxoglutarate + dTDP-3-amino-3,6-dideoxy-D-glucose → L-Glutamate + dTDP-3-oxo-6-deoxy-D-glucose in the cytosol. rxn04285 (EC 2.6.1.89), no gene assigned.
- 2-Oxoglutarate + dTDP-3-amino-3,4,6-trideoxy-D-glucose → L-Glutamate + dTDP-3-oxo-4,6-dideoxy-D-glucose in the cytosol. rxn04288 (EC 2.6.1.-), no gene assigned.
- NADPH + H+ + dTDP-3,4-dioxo-2,6-dideoxy-D-glucose ⇌ NADP + dTDP-4-oxo-2,6-dideoxy-D-glucose in the cytosol. dTDP-4-oxo-2,6-dideoxy-D-glucose:NADP+ 3-oxidoreductase (EC 1.1.1.-), no gene assigned.